filtered-Reactions.tbl (DriesClose/Validation-PaRMMoSaHN): L-phenylalanine degradation VI (Stickland reaction)
Organism: an organism or community that the file does not name
13 reactions and 8 genes.

1. L-Tryptophan:2-oxoglutarate aminotransferase (rxn00483_c0), EC 2.6.1.1, 2.6.1.57, 2.6.1.27
   2-Oxoglutarate + L-Tryptophan <=> L-Glutamate + Indolepyruvate  (cytosol)
   Genes: HFBJIN_21080 or HFBJIN_22180

2. L-Phenylalanine:2-oxoglutarate aminotransferase (rxn00493_c0), EC 2.6.1.1, 2.6.1.57, 2.6.1.27
   2-Oxoglutarate + L-Phenylalanine <=> L-Glutamate + Phenylpyruvate  (cytosol)
   Genes: HFBJIN_21080 or HFBJIN_22180

3. 5-Hydroxy-L-tryptophan:2-oxoglutarate aminotransferase (rxn01947_c0), EC 2.6.1.1, 2.6.1.57, 2.6.1.27
   2-Oxoglutarate + 5-Hydroxy-L-tryptophan <=> L-Glutamate + 5-Hydroxyindolepyruvate  (cytosol)
   Genes: HFBJIN_21080 or HFBJIN_22180

4. Phenyllactate:NAD+ oxidoreductase (rxn00997_c0), EC 1.1.1.110, 1.1.1.222
   NAD + PLCT <=> H+ + NADH + Phenylpyruvate  (cytosol)
   Genes: HFBJIN_08140

5. Phenyllactate:NADP+ oxidoreductase (rxn00998_c0), EC 1.1.1.110, 1.1.1.222
   NADP + PLCT <=> H+ + NADPH + Phenylpyruvate  (cytosol)
   Genes: HFBJIN_08140

6. Indolelactate:NAD+ oxidoreductase (rxn01447_c0), EC 1.1.1.110, 1.1.1.222
   NAD + Indolelactate <=> H+ + NADH + Indolepyruvate  (cytosol)
   Genes: HFBJIN_08140

7. 4-hydroxyphenyllactate:NAD+ oxidoreductase (rxn02392_c0), EC 1.1.1.110, 1.1.1.222
   NAD + HPL <=> H+ + NADH + p-hydroxyphenylpyruvate  (cytosol)
   Genes: HFBJIN_08140

8. (R)-3-(4-hydroxyphenyl)lactate:NAD+ 2-oxidoreductase (rxn02393_c0), EC 1.1.1.110, 1.1.1.222
   NAD + (R)-3-(4-Hydroxyphenyl)lactate <=> H+ + NADH + p-hydroxyphenylpyruvate  (cytosol)
   Genes: HFBJIN_08140

9. 4-Hydroxyphenyllactate:NADP+ oxidoreductase (rxn02394_c0), EC 1.1.1.110, 1.1.1.222
   NADP + HPL <=> H+ + NADPH + p-hydroxyphenylpyruvate  (cytosol)
   Genes: HFBJIN_08140

10. (R)-3-(4-hydroxyphenyl)lactate:NADP+ 2-oxidoreductase (rxn02395_c0), EC 1.1.1.110, 1.1.1.222
   NADP + (R)-3-(4-Hydroxyphenyl)lactate <=> H+ + NADPH + p-hydroxyphenylpyruvate  (cytosol)
   Genes: HFBJIN_08140

11. 3-(aryl)acrylate reductase (rxn40746_c0), EC 1.3.8.15
   ETF-Reduced + (E)-Cinnamate => H+ + ETF-Oxidized + Phenylpropanoate  (cytosol)
   Genes: HFBJIN_01725 or HFBJIN_10560 or HFBJIN_14920 or HFBJIN_23090 or HFBJIN_26130

12. 3-(aryl)acrylate reductase (rxn45361_c0), EC 1.3.8.15
   ETF-Reduced + (2E)-3-(1H-indol-3-yl)prop-2-enoate => H+ + ETF-Oxidized + 3-(1H-indol-3-yl)propanoate  (cytosol)
   Genes: HFBJIN_01725 or HFBJIN_10560 or HFBJIN_14920 or HFBJIN_23090 or HFBJIN_26130

13. 3-(aryl)acrylate reductase (rxn46031_c0), EC 1.3.8.15
   ETF-Reduced + 4-Coumarate => H+ + ETF-Oxidized + Phloretate  (cytosol)
   Genes: HFBJIN_01725 or HFBJIN_10560 or HFBJIN_14920 or HFBJIN_23090 or HFBJIN_26130